Glycolysis/gluconeogenesis in Pseudomonas fragi A22
Subsystem of AGORA2 Pseudomonas fragi A22, a genome-scale metabolic model of Pseudomonas fragi A22, version 2.01. It holds 27 reactions and 38 genes.
Reactions are grouped by the subsystem they have in other AGORA2 strains.

1. alcohol dehydrogenase (ethanol) (ALCD2x), EC 1.1.1.1, 1.1.1.71
   Ethanol + NAD+ <=> Acetaldehyde + H+ + NADH  (cytoplasm)
   Genes: O5G_RS0122665 or O5G_RS0107755 or O5G_RS0104375 or O5G_RS0105210 or O5G_RS0112825 or O5G_RS0112810 or O5G_RS0119390 or O5G_RS0123285
   Rhea 25293; KEGG R00754; MetaNetX MNXR95725

2. Aldehyde Dehydrogenase (Acetaldehyde, NAD) (ALDD2x), EC 1.2.1.3, 1.2.1.5
   Acetaldehyde + H2O + NAD+ => Acetate + 2 H+ + NADH  (cytoplasm)
   Genes: O5G_RS0113655 or O5G_RS0110985 or O5G_RS0115875 or O5G_RS0106150 or O5G_RS0100440 or O5G_RS0115260
   Rhea 25297; KEGG R00710; MetaNetX MNXR95749

3. Acetyl Coenzyme A Synthetase (ACS), EC 6.2.1.1
   Acetate + ATP + CoA => Acetyl-CoA + AMP + Diphosphate  (cytoplasm)
   Genes: O5G_RS0105690 or O5G_RS0112960
   Rhea 23179; KEGG R00235; MetaNetX MNXR95413

4. pyruvate dehydrogenase (dihydrolipoamide) reversible (PDHbr), EC 2.3.1.12
   S-Acetyldihydrolipoamide + CoA <=> Acetyl-CoA + dihydrolipoamide  (cytoplasm)
   Genes: O5G_RS0110280
   MetaNetX MNXR55828

5. pyruvate dehydrogenase (dihydrolipoamide dehydrogenase) (PDHc), EC 1.8.1.4
   dihydrolipoamide + NAD+ => H+ + lipoamide + NADH  (cytoplasm)
   Genes: O5G_RS0111520 or O5G_RS0118740
   MetaNetX MNXR55548

6. aldehyde dehydrogenase D glyceraldehyde NAD (ALDD8x)
   D-Glyceraldehyde + H2O + NAD+ => D-glycerate + 2 H+ + NADH  (cytoplasm)
   Genes: O5G_RS0115260 or O5G_RS0106150 or O5G_RS0115875 or O5G_RS0110985 or O5G_RS0100440 or O5G_RS0113655

7. Enolase (ENO), EC 4.2.1.11
   D-Glycerate 2-phosphate <=> H2O + Phosphoenolpyruvate  (cytoplasm)
   Genes: O5G_RS0106280
   Rhea 10167; KEGG R00658; MetaNetX MNXR97932

8. Pyruvate Kinase (PYK), EC 2.7.1.40
   ADP + H+ + Phosphoenolpyruvate => ATP + Pyruvate  (cytoplasm)
   Genes: O5G_RS0103990
   Rhea 18160; KEGG R00200; MetaNetX MNXR103371

9. L-Lactate Dehydrogenase (LDH_L), EC 1.1.1.27
   L-lactate + NAD+ <=> H+ + NADH + Pyruvate  (cytoplasm)
   Genes: O5G_RS0102420
   Rhea 23447; KEGG R00703; MetaNetX MNXR101040

10. phosphoenolpyruvate synthase (PPS), EC 2.7.9.2
   ATP + H2O + Pyruvate => AMP + 2 H+ + Phosphoenolpyruvate + phosphate  (cytoplasm)
   Genes: O5G_RS0105185
   MetaNetX MNXR4414

11. fructose-1-phosphate kinase (FRUK), EC 2.7.1.56
   ATP + D-Fructose 1-phosphate => ADP + D-Fructose 1,6-bisphosphate + H+  (cytoplasm)
   Genes: unknown gene and O5G_RS0101400
   MetaNetX MNXR2301

12. Fructose-Bisphosphate Aldolase (FBA), EC 4.1.2.13
   D-Fructose 1,6-bisphosphate <=> Dihydroxyacetone phosphate + Glyceraldehyde 3-phosphate  (cytoplasm)
   Genes: O5G_RS0114880
   Rhea 14732; KEGG R01068; MetaNetX MNXR99459

13. Triose-Phosphate Isomerase (TPI), EC 5.3.1.1
   Dihydroxyacetone phosphate <=> Glyceraldehyde 3-phosphate  (cytoplasm)
   Genes: O5G_RS0118485
   KEGG R01015; MetaNetX MNXR104918

14. Glyceraldehyde-3-Phosphate Dehydrogenase (GAPD), EC 1.2.1.12, 1.2.1.59
   Glyceraldehyde 3-phosphate + NAD+ + phosphate <=> 3-Phospho-D-glyceroyl phosphate + H+ + NADH  (cytoplasm)
   Genes: O5G_RS0105930
   Rhea 10303; KEGG R01061; MetaNetX MNXR100040

15. D-Glyceraldehyde-3-phosphate:NADP+ oxidoreductase(phosphorylating) (GAPD_NADP), EC 1.2.1.13, 1.2.1.59
   Glyceraldehyde 3-phosphate + NADP+ + phosphate <=> 3-Phospho-D-glyceroyl phosphate + H+ + NADPH  (cytoplasm)
   Genes: O5G_RS0116705
   MetaNetX MNXR50925

16. Phosphoglycerate Kinase (PGK), EC 2.7.2.3
   3-Phospho-D-glycerate + ATP <=> 3-Phospho-D-glyceroyl phosphate + ADP  (cytoplasm)
   Genes: O5G_RS0114890
   Rhea 14804; KEGG R01512; MetaNetX MNXR102538

17. Fructose-Bisphosphatase (FBP), EC 3.1.3.11
   D-Fructose 1,6-bisphosphate + H2O => D-Fructose 6-phosphate + phosphate  (cytoplasm)
   Genes: O5G_RS0110790
   MetaNetX MNXR99465

18. beta-D-Glucose 6-phosphate ketol-isomerase (G6PI3), EC 5.3.1.9
   beta-D-glucose 6-phosphate <=> D-Fructose 6-phosphate  (cytoplasm)
   Genes: O5G_RS0118565
   MetaNetX MNXR82946

19. Phosphofructokinase (PFK), EC 2.7.1.11
   ATP + D-Fructose 6-phosphate => ADP + D-Fructose 1,6-bisphosphate + H+  (cytoplasm)
   MetaNetX MNXR102507

20. Glucose-6-Phosphate Isomerase (PGI), EC 5.3.1.9
   D-Glucose 6-phosphate <=> D-Fructose 6-phosphate  (cytoplasm)
   Genes: O5G_RS0118565
   MetaNetX MNXR102535

21. aldose 1-epimerase (glucose), reversible (GALM1r), EC 5.1.3.3
   beta D-glucose <=> D-glucose  (cytoplasm)
   Genes: O5G_RS0109265 or O5G_RS0119785 or O5G_RS0105880
   MetaNetX MNXR93728

22. Hexokinase (D-Glucose:ATP) (HEX1), EC 2.7.1.1, 2.7.1.2
   ATP + D-glucose => ADP + D-Glucose 6-phosphate + H+  (cytoplasm)
   Genes: O5G_RS0105920
   Rhea 17828; KEGG R00299; MetaNetX MNXR100612

23. alpha-D-Glucose 6-phosphate ketol-isomerase (G6PI), EC 5.3.1.9
   D-Glucose 6-phosphate <=> beta-D-glucose 6-phosphate  (cytoplasm)
   Genes: O5G_RS0118565
   MetaNetX MNXR69084

24. Phosphoglucomutase (PGMT), EC 5.4.2.2, 5.4.2.5, 5.4.2.8
   D-Glucose 1-phosphate <=> D-Glucose 6-phosphate  (cytoplasm)
   Genes: O5G_RS0115915 or O5G_RS0119405
   KEGG R08639; MetaNetX MNXR102548

25. ATPD-glucose 6-phosphotransferase (HEXb), EC 2.7.1.1
   ATP + beta D-glucose => ADP + beta-D-glucose 6-phosphate + H+  (cytoplasm)
   Genes: O5G_RS0105920
   MetaNetX MNXR5673

26. Phosphofructokinase (PFK_2), EC 2.7.1.11
   ATP + D-Tagatose 6-phosphate => ADP + H+ + D-Tagatose 1,6-biphosphate  (cytoplasm)
   Genes: O5G_RS0101400 and unknown gene
   MetaNetX MNXR4173

27. Phosphoglycerate Mutase (PGM), EC 5.4.2.1, 5.4.2.11, 5.4.2.12
   D-Glycerate 2-phosphate <=> 3-Phospho-D-glycerate  (cytoplasm)
   Genes: O5G_RS0110865
   Rhea 15904; KEGG R01518; MetaNetX MNXR102547